One subsystem of AGORA2 Actinomyces meyeri DSM 20733, a genome-scale metabolic model of Actinomyces meyeri DSM 20733, version 2.01: 3 reactions and 2 genes.

- Dimethylallyl diphosphate + Isopentenyl diphosphate => Geranyl diphosphate + Diphosphate in the cytosol. Dimethylallyltranstransferase (EC 2.5.1.1), encoded by BLT68_RS02485 and unknown genes. Rhea 22411; KEGG R01658; MetaNetX MNXR97512.
- Geranyl diphosphate + Isopentenyl diphosphate => Farnesyl diphosphate + Diphosphate in the cytosol. Geranyltranstransferase (EC 2.5.1.10), encoded by BLT68_RS05120 or unknown genes and BLT68_RS02485 and unknown gene). Rhea 19364; KEGG R02003; MetaNetX MNXR99634.
- Farnesyl diphosphate + Isopentenyl diphosphate => 2-trans,6-trans,10-trans-geranylgeranyl diphosphate(3-) + Diphosphate in the cytosol. Farnesyltranstransferase (EC 2.5.1.29), encoded by BLT68_RS05120 or BLT68_RS02485. MetaNetX MNXR55435.

Subsystem: Cholesterol metabolism